Path2Models BMID000000140365: Glycolysis / Gluconeogenesis
Organism: Bacillus halodurans (strain ATCC BAA-125 / DSM 18197 / FERM 7344 / JCM 9153 / C-125)
47 reactions and 96 genes.
The model assigns no subsystems; reactions are grouped by the KEGG pathway of their KEGG reaction, so a group may be only a fragment of its pathway. Arrows are two-way because the pipeline did not curate directions.

- D-fructofuranose 1,6-bisphosphate(4-) <=> D-glyceraldehyde 3-phosphate + glycerone phosphate in the intracellular. D-fructose-1,6-bisphosphate D-glyceraldehyde-3-phosphate-lyase (glycerone-phosphate-forming) (EC 4.1.2.13), encoded by BH3786 or MetaCyc_GJC5_2398_MONOMER or MetaCyc_GJC5_3889_MONOMER.
- H(+) + NADH(2-) + 3-phosphonato-D-glyceroyl phosphate(4-) <=> D-glyceraldehyde 3-phosphate + NAD(+) + phosphate in the intracellular. D-glyceraldehyde-3-phosphate:NAD+ oxidoreductase (phosphorylating) (EC 1.2.1.12, 1.2.1.13, 1.2.1.59), encoded by BH3149 or BH3560 or MetaCyc_GJC5_3248_MONOMER or MetaCyc_GJC5_3663_MONOMER.
- glycerone phosphate <=> D-glyceraldehyde 3-phosphate in the intracellular. D-glyceraldehyde-3-phosphate aldose-ketose-isomerase (EC 5.3.1.1), encoded by BH3558 or MetaCyc_GJC5_3661_MONOMER.
- H2O + NADP(+) + D-glyceraldehyde 3-phosphate <=> 2 H(+) + 3-phospho-D-glycerate + NADPH in the intracellular. D-glyceraldehyde 3-phosphate:NADP+ oxidoreductase (EC 1.2.1.9), encoded by BH1738 or BH2237 or MetaCyc_GJC5_1822_MONOMER or MetaCyc_GJC5_2321_MONOMER.
- 3-phospho-D-glycerate <=> 2-phospho-D-glycerate in the intracellular. 2-Phospho-D-glycerate 2,3-phosphomutase (EC 5.4.2.1, 5.4.2.4), encoded by BH0285 or BH3557 or MetaCyc_GJC5_3660_MONOMER.
- H2O + phosphoenolpyruvate <=> 2-phospho-D-glycerate in the intracellular. 2-phospho-D-glycerate hydro-lyase (phosphoenolpyruvate-forming) (EC 4.2.1.11), encoded by BH3556 or MetaCyc_GJC5_3659_MONOMER.
- 3-phosphonato-D-glyceroyl phosphate(4-) + ADP <=> 3-phospho-D-glycerate + ATP in the intracellular. ATP:3-phospho-D-glycerate 1-phosphotransferase (EC 2.7.2.3), encoded by BH3559 or MetaCyc_GJC5_3662_MONOMER.
- 2 H(+) + 3-phospho-D-glycerate + 2 reduced ferredoxin <=> 2 oxidized ferredoxin + H2O + D-glyceraldehyde 3-phosphate in the intracellular. D-glyceraldehyde-3-phosphate:ferredoxin oxidoreductase (EC 1.2.7.5, 1.2.7.6), encoded by BH1738 or BH2237.
- H(+) + 3-phosphonato-D-glyceroyl phosphate(4-) + NADPH <=> NADP(+) + D-glyceraldehyde 3-phosphate + phosphate in the intracellular. D-glyceraldehyde-3-phosphate:NADP+ oxidoreductase (phosphorylating) (EC 1.2.1.13, 1.2.1.59), encoded by BH3149 or BH3560 or MetaCyc_GJC5_1822_MONOMER.
- H2O + NADP(+) + acetaldehyde <=> 2 H(+) + acetate + NADPH in the intracellular. Acetaldehyde:NADP+ oxidoreductase (EC 1.2.1.3, 1.2.1.4, 1.2.1.5), encoded by BH0539 or BH0681 or BH0865 or BH1005 or BH2010.
- H2O + acetaldehyde + NAD(+) <=> 2 H(+) + NADH(2-) + acetate in the intracellular. Acetaldehyde:NAD+ oxidoreductase (EC 1.17.1.4, 1.2.1.18, 1.2.1.19, 1.2.1.21, 1.2.1.22, 1.2.1.24, 1.2.1.28, 1.2.1.3, 1.2.1.31, 1.2.1.32, 1.2.1.36, 1.2.1.39, 1.2.1.41, 1.2.1.46, 1.2.1.47, 1.2.1.48, 1.2.1.5, 1.2.1.69, 1.2.1.8, 1.5.1.12), encoded by BH0539 or BH0681 or BH0865 or BH1005 or BH2010 or MetaCyc_GJC5_739_MONOMER or MetaCyc_GJC5_923_MONOMER or MetaCyc_GJC5_1083_MONOMER or MetaCyc_GJC5_2094_MONOMER.
- diphosphate(3-) + AMP + acetyl-CoA(4-) <=> CoA + acetate + ATP in the intracellular. Acetate:CoA ligase (AMP-forming) (EC 6.2.1.1), encoded by BH1137 or BH3201 or BH3234 or MetaCyc_GJC5_3300_MONOMER or MetaCyc_GJC5_1215_MONOMER or MetaCyc_GJC5_3333_MONOMER.
- CoA + acetate + ATP <=> acetyl-CoA(4-) + ADP + phosphate in the intracellular. Acetate:CoA ligase (ADP-forming) (EC 6.2.1.13), encoded by BH1137 or BH3201 or BH3234.
- dihydrolipoylprotein + acetyl-CoA(4-) <=> CoA + [Dihydrolipoyllysine-residue acetyltransferase] S-acetyldihydrolipoyllysine in the intracellular. acetyl-CoA:enzyme N6-(dihydrolipoyl)lysine S-acetyltransferase (EC 2.3.1.12), encoded by BH0215 or BH0778 or BH1824 or BH2653 or BH0213 or BH0214 or BH0216 or BH0776 or BH0777 or BH0779 or BH1822 or BH1823 or BH1825 or BH2652 or BH2654 or BH2655 or BH2764.
- H(+) + [Dihydrolipoyllysine-residue acetyltransferase] S-acetyldihydrolipoyllysine + Thiamine diphosphate <=> 2-Hydroxyethyl-ThPP + Enzyme N6-(lipoyl)lysine in the intracellular. R03270 (EC 1.2.4.1), encoded by BH0213 or BH0214 or BH0776 or BH0777 or BH1822 or BH1823 or BH2654 or BH2655 or BH0215 or BH0216 or BH0778 or BH0779 or BH1824 or BH1825 or BH2652 or BH2653 or BH2764.
- H(+) + H(+) + pyruvate + Thiamine diphosphate <=> CO(2) + 2-Hydroxyethyl-ThPP in the intracellular. pyruvate:thiamin diphosphate acetaldehydetransferase (decarboxylating) (EC 1.2.4.1, 2.2.1.6, 4.1.1.1), encoded by BH0213 or BH0214 or BH0776 or BH0777 or BH1822 or BH1823 or BH2654 or BH2655 or BH3060 or BH3061 or BH3873 or BH0215 or BH0216 or BH0778 or BH0779 or BH1824 or BH1825 or BH2652 or BH2653 or BH2764 or MetaCyc_GJC5_238_MONOMER or MetaCyc_GJC5_239_MONOMER or MetaCyc_GJC5_2738_MONOMER or MetaCyc_GJC5_2739_MONOMER.
- CO(2) + ADP + phosphoenolpyruvate <=> ATP + oxaloacetate in the intracellular. ATP:oxaloacetate carboxy-lyase (transphosphorylating;phosphoenolpyruvate-forming) (EC 4.1.1.49), encoded by BH3302 or MetaCyc_GJC5_3401_MONOMER.
- H(+) + oxaloacetate + GTP <=> CO(2) + GDP(2-) + phosphoenolpyruvate in the intracellular. GTP:oxaloacetate carboxy-lyase (adding GTP;phosphoenolpyruvate-forming) (EC 4.1.1.32), encoded by BH3302.
- H(+) + CO(2) + reduced ferredoxin + acetyl-CoA(4-) <=> CoA + oxidized ferredoxin + pyruvate in the intracellular. pyruvate:ferredoxin 2-oxidoreductase (CoA-acetylating) (EC 1.2.7.-, 1.2.7.1), encoded by BH0213 or BH0214 or BH0215 or BH0216 or BH0776 or BH0777 or BH0778 or BH0779 or BH1822 or BH1823 or BH1824 or BH1825 or BH2652 or BH2653 or BH2654 or BH2655 or BH2764.
- H(+) + NADH(2-) + pyruvate <=> (S)-lactate + NAD(+) in the intracellular. (S)-Lactate:NAD+ oxidoreductase (EC 1.1.1.27), encoded by BH3937 or MetaCyc_GJC5_4040_MONOMER.
- H(+) + NADH(2-) + acetaldehyde <=> ethanol + NAD(+) in the intracellular. ethanol:NAD+ oxidoreductase (EC 1.1.1.1, 1.1.1.6, 1.1.1.71, 1.1.1.78), encoded by BH1829 or MetaCyc_GJC5_585_MONOMER.
- H(+) + NADPH + acetaldehyde <=> ethanol + NADP(+) in the intracellular. Ethanol:NADP+ oxidoreductase (EC 1.1.1.1, 1.1.1.184, 1.1.1.191, 1.1.1.2, 1.1.1.21, 1.1.1.215, 1.1.1.263, 1.1.1.265, 1.1.1.283, 1.1.1.71, 1.1.1.72, 1.1.1.79, 1.1.1.91), encoded by BH1829.
- 2 H(+) + 2 ferrocytochrome c + acetaldehyde <=> 2 ferricytochrome c + ethanol in the intracellular. ethanol:cytochrome c oxidoreductase (EC 1.1.2.8), encoded by BH1829.
- 2 H(+) + 2 a reduced cytochrome cL + acetaldehyde <=> ethanol + 2 Cytochrome cL in the intracellular. ethanol:cytochrome c oxidoreductase (EC 1.1.2.7), encoded by BH1829.
- H(+) + NADH(2-) + Enzyme N6-(lipoyl)lysine <=> dihydrolipoylprotein + NAD(+) in the intracellular. enzyme N6-(dihydrolipoyl)lysine:NAD+ oxidoreductase (EC 1.8.1.4), encoded by BH0216 or BH0779 or BH1825 or BH2652 or BH2764 or BH2205 or BH2206 or BH2373 or BH2374 or BH2761 or BH2762 or BH2763 or BH0213 or BH0214 or BH0215 or BH0776 or BH0777 or BH0778 or BH1822 or BH1823 or BH1824 or BH2653 or BH2654 or BH2655.
- pyruvate + ATP <=> H(+) + ADP + phosphoenolpyruvate in the intracellular. ATP:pyruvate 2-O-phosphotransferase (EC 2.7.1.40), encoded by BH3163 or BH1654 or MetaCyc_GJC5_3262_MONOMER.
- H(+) + CO(2) + phosphoenolpyruvate + IDP <=> ITP(3-) + oxaloacetate in the intracellular. ITP:oxaloacetate carboxy-lyase (adding ITP; phosphoenolpyruvate-forming) (EC 4.1.1.32, 4.1.1.49), encoded by BH3302.
- H(+) + D-fructofuranose 1,6-bisphosphate(4-) + ADP <=> ATP + beta-D-fructofuranose 6-phosphate(2-) in the intracellular. ATP:D-fructose-6-phosphate 1-phosphotransferase (EC 2.7.1.11), encoded by BH3164 or BH3431 or BH3783 or MetaCyc_GJC5_3263_MONOMER.
- H2O + D-fructofuranose 1,6-bisphosphate(4-) <=> beta-D-fructofuranose 6-phosphate(2-) + phosphate in the intracellular. D-Fructose-1,6-bisphosphate 1-phosphohydrolase (EC 3.1.3.11), encoded by BH3431 or BH3783 or BH3164 or MetaCyc_GJC5_3532_MONOMER or MetaCyc_GJC5_3886_MONOMER.
- beta-D-fructofuranose 6-phosphate(2-) <=> alpha-D-glucose 6-phosphate(2-) in the intracellular. alpha-D-Glucose 6-phosphate ketol-isomerase (EC 5.3.1.9), encoded by BH3343 or MetaCyc_GJC5_3443_MONOMER.
- 2 H(+) + alpha-D-glucose 6-phosphate(2-) + Protein histidine <=> D-glucopyranose + Protein N(pi)-phospho-L-histidine in the intracellular. Protein-N(pai)-phosphohistidine:sugar N(pai)-phosphotransferase (EC 2.7.1.69), encoded by BH1515.
- 2 H(+) + arbutin 6-phosphate + Protein histidine <=> hydroquinone O-beta-D-glucopyranoside + Protein N(pi)-phospho-L-histidine in the intracellular. Protein-N(pai)-phosphohistidine:sugar N(pai)-phosphotransferase (EC 2.7.1.69), encoded by BH1515.
- 2 H(+) + salicin-6-phosphate + Protein histidine <=> salicin + Protein N(pi)-phospho-L-histidine in the intracellular. Protein-N(pai)-phosphohistidine:sugar N(pai)-phosphotransferase (EC 2.7.1.69), encoded by BH1515.
- alpha-D-glucose 6-phosphate(2-) <=> alpha-D-glucose 1-phosphate(2-) in the intracellular. alpha-D-Glucose 1-phosphate 1,6-phosphomutase (EC 5.4.2.10, 5.4.2.2, 5.4.2.5, 5.4.2.6, 5.4.2.8), encoded by BH1106 or MetaCyc_GJC5_1184_MONOMER.
- alpha-D-glucose 6-phosphate(2-) <=> beta-D-glucose 6-phosphate(2-) in the intracellular. alpha-D-Glucose 6-phosphate ketol-isomerase (EC 5.1.3.15, 5.3.1.9), encoded by BH3343.
- beta-D-fructofuranose 6-phosphate(2-) <=> beta-D-glucose 6-phosphate(2-) in the intracellular. D-glucose-6-phosphate aldose-ketose-isomerase (EC 5.3.1.9), encoded by BH3343 or MetaCyc_GJC5_3443_MONOMER.
- H(+) + beta-D-glucose 6-phosphate(2-) + ADP <=> beta-D-glucose + ATP in the intracellular. ATP:beta-D-glucose 6-phosphotransferase (EC 2.7.1.1, 2.7.1.2), encoded by BH0797 or BH1425 or MetaCyc_GJC5_1508_MONOMER.
- beta-D-glucose <=> alpha-D-glucose in the intracellular. D-glucose 1-epimerase (EC 5.1.3.3), encoded by BH2755.
- H(+) + alpha-D-glucose 6-phosphate(2-) + ADP <=> ATP + alpha-D-glucose in the intracellular. ATP:alpha-D-glucose 6-phosphotransferase (EC 2.7.1.1, 2.7.1.2), encoded by BH0797 or BH1425.
- H2O + alpha-D-glucose 6-phosphate(2-) <=> phosphate + alpha-D-glucose in the intracellular. alpha-D-Glucose 6-phosphate phosphohydrolase (EC 3.1.3.9), encoded by BH0797 or BH1425.
- an oligophosphate + alpha-D-glucose <=> an oligophosphate + alpha-D-glucose 6-phosphate(2-) in the intracellular. Polyphosphate:D-glucose 6-phosphotransferase (EC 2.7.1.63), encoded by BH0797 or BH1425.
- beta-D-glucose + an oligophosphate <=> an oligophosphate + beta-D-glucose 6-phosphate(2-) in the intracellular. Polyphosphate:D-glucose 6-phosphotransferase (EC 2.7.1.63), encoded by BH0797 or BH1425.
- H2O + arbutin 6-phosphate <=> hydroquinone + beta-D-glucose 6-phosphate(2-) in the intracellular. Arbutin 6-phosphate glucohydrolase (EC 3.2.1.86), encoded by BH0183 or BH0596 or BH0912 or BH3918 or MetaCyc_GJC5_970_MONOMER or MetaCyc_GJC5_208_MONOMER.
- H2O + salicin-6-phosphate <=> salicyl alcohol + beta-D-glucose 6-phosphate(2-) in the intracellular. Salicin 6-phosphate glucohydrolase (EC 3.2.1.86), encoded by BH0183 or BH0596 or BH0912 or BH3918 or MetaCyc_GJC5_970_MONOMER or MetaCyc_GJC5_208_MONOMER.
- H(+) + AMP + beta-D-glucose 6-phosphate(2-) <=> beta-D-glucose + ADP in the intracellular. ADP:D-glucose 6-phosphotransferase (EC 2.7.1.147), encoded by BH0797 or BH1425.
- H(+) + AMP + alpha-D-glucose 6-phosphate(2-) <=> ADP + alpha-D-glucose in the intracellular. ADP:D-glucose 6-phosphotransferase (EC 2.7.1.147), encoded by BH0797 or BH1425.
- H(+) + AMP + D-fructofuranose 1,6-bisphosphate(4-) <=> ADP + beta-D-fructofuranose 6-phosphate(2-) in the intracellular. ADP:D-fructose-6-phosphate 1-phosphotransferase (EC 2.7.1.146), encoded by BH3164 or BH3431 or BH3783.